AGORA2 Salmonella enterica subsp enterica serovar Montevideo str 4441 H: Sulfur metabolism
Organism: Salmonella enterica subsp enterica serovar Montevideo str 4441 H
13 reactions and 21 genes.

- S-Alkyl-L-cysteine S-oxide <-> 2-aminoacrylic acid + Alkyl sulfenate in the cytosol. S-Alkyl-L-cysteine S-oxide alkyl-sulfenate-lyase, encoded by SEEM41H_RS06160 or WP_000130270.1.
- Menaquinol 8 + Phosphoadenosine phosphosulfate -> 2 proton + Menaquinone 8 + adenosine 3,5-bismonophosphate(4-) + Sulfite in the cytosol. Adenosine phosphosulfate reductase (Menaquinol) (EC 1.8.4.8), encoded by 766761.3.2580_12.peg.
- alpha-D-Glucosyl-1,6-alpha-D-glucosyl-1,6-alpha-D-glucosyl-1,3-1-O- alkyl-2-O-acylglycerol + Phosphoadenosine phosphosulfate <-> 6-Sulfo-alpha-D-glucosyl-1,6-alpha-D-glucosyl-1,6-alpha-D-glucosyl- 1,3-1-O-alkyl-2-O-acylglycerol + proton + adenosine 3,5-bismonophosphate(4-) in the cytosol. 3-Phosphoadenylylsulfate:triglucosyl-1-O-alkyl-2-O-acylglycerol 6-sulfotransferase, encoded by WP_000899650.1 or WP_000460265.1.
- 5 proton + 3 Nicotinamide adenine dinucleotide phosphate - reduced + Sulfite -> 3 Water + Hydrogen sulfide + 3 Nicotinamide adenine dinucleotide phosphate in the cytosol. sulfite reductase (NADPH2) (EC 1.8.1.2), encoded by 766761.3.2578_15.peg or 766761.3.2579_14.peg.
- 2 Reduced glutathione + thiosulfate(2-) <-> Oxidized glutathione + Hydrogen sulfide + Sulfite in the cytosol. Thiosulfate thiol sulfurtransferase, encoded by WP_000143859.1.
- hydrogen cyanide + thiosulfate(2-) <-> proton + Sulfite + thiocyanate in the cytosol. Thiosulfate Sulfurtransferase (EC 2.8.1.1), encoded by SEEM41H_RS07545.
- 2 Aryl thiol + Hydroperoxide <-> Water + alcohol + Oxidized thiol-containing reductant (R-S-S-R) in the cytosol. thiol-containing-reductant:hydroperoxide oxidoreductase, encoded by WP_001068686.1 or WP_000152297.1.
- Acetoacetate + Coenzyme M + Nicotinamide adenine dinucleotide phosphate <-> Carbon dioxide + Nicotinamide adenine dinucleotide phosphate - reduced + 2-(2-Oxopropylthio)ethanesulfonate in the cytosol. 2-mercaptoethanesulfonate,acetoacetate:NADP+ oxidoreductase, encoded by WP_000537404.1.
- Water + S-Methyl-3-phospho-1-thio-D-glycerate <-> proton + S-Methyl-1-thio-D-glycerate + hydrogenphosphate in the cytosol. S-Methyl-3-phospho-1-thio-D-glycerate phosphohydrolase, encoded by WP_000359652.1 or SEEM41H_RS03405.
- hydrogenphosphate + Sulfoacetaldehyde -> Acetyl phosphate + proton + Sulfite in the cytosol. Sulfoacetaldehyde acetyltransferase (EC 2.3.3.15), encoded by SEEM41H_RS04970 or WP_001285878.1.
- ATP + GTP + Water + sulfate -> 5-adenylyl sulfate(2-) + GDP + hydrogenphosphate + Diphosphate in the cytosol. Sulfate adenyltransferase (EC 2.7.7.4), encoded by SEEM41H_RS00835 and (SEEM41H_RS00830 or WP_000372384.1).
- Water + Phosphoadenosine phosphosulfate + Reduced thioredoxin -> AMP + 2 proton + hydrogenphosphate + Sulfite + Oxidized thioredoxin in the cytosol. AMP,sulfite:thioredoxin-disulfide oxidoreductase(adenosine-5-phosphosulfate-forming) (EC 1.8.4.10), encoded by unknown gene and SEEM41H_RS12780.
- proton + Nicotinamide adenine dinucleotide phosphate - reduced + Oxidized thioredoxin <-> Nicotinamide adenine dinucleotide phosphate + Reduced thioredoxin in the cytosol. Thioredoxin reductase (EC 1.8.1.9), encoded by SEEM41H_RS17570.